AGORA2 Enterobacter nov ERR2221289: Beta-alanine metabolism
Organism: Enterobacter nov ERR2221289
4 reactions and 4 genes.

- 4-Aminobutanal + Water + Nicotinamide adenine dinucleotide → 4-Aminobutanoate + 2 proton + Nicotinamide adenine dinucleotide - reduced in the cytosol. Aminobutyraldehyde Dehydrogenase (EC 1.2.1.-, 1.2.1.19, 1.2.1.3), encoded by ERR2221289.contigs.RAST.CDS.1537 or (ERR2221289.contigs.RAST.CDS.805 or ERR2221289.contigs.RAST.CDS.54). Rhea 19108; KEGG R02549; MetaNetX MNXR95191.
- 4-Aminobutanal + Water + Nicotinamide adenine dinucleotide phosphate ⇌ 4-Aminobutanoate + 2 proton + Nicotinamide adenine dinucleotide phosphate - reduced in the cytosol. 4-Aminobutyraldehyde:nad[c]+ oxidoreductase (EC 1.2.1.3), encoded by ERR2221289.contigs.RAST.CDS.1537. MetaNetX MNXR14923.
- L-aspartate + proton → beta-alanine + Carbon dioxide in the cytosol. Aspartate 1-Decarboxylase (EC 4.1.1.11, 4.1.1.15), encoded by ERR2221289.contigs.RAST.CDS.3837. Rhea 19500; KEGG R00489; MetaNetX MNXR96077.
- beta-Aminopropion aldehyde + Water + Nicotinamide adenine dinucleotide → beta-alanine + 2 proton + Nicotinamide adenine dinucleotide - reduced in the cytosol. Beta-Aminopropion Aldehyde:NAD+ Oxidoreductase, encoded by ERR2221289.contigs.RAST.CDS.1537. MetaNetX MNXR95891.